EMBL GEMs Catenibacterium mitsuokai DSM 15897: Pyruvate metabolism
Organism: Catenibacterium mitsuokai DSM 15897
6 reactions and 9 genes.
The model file names no subsystems; reactions are grouped by the subsystem or pathway that their identifiers have in BiGG, VMH, KEGG or MetaCyc, so a group may be only a fragment of its pathway.

1. Acetaldehyde dehydrogenase (acetylating) (ACALD), EC 1.2.1.10
   Acetaldehyde + CoA + NAD+ <=> Acetyl-CoA + H+ + NADH  (cytosol)
   Genes: adhE [WP_040389564_1]

2. Phosphotransacetylase (PTAr), EC 2.3.1.8
   Acetyl-CoA + Phosphate <=> Acetyl phosphate + CoA  (cytosol)

3. Acetate kinase (ACKr), EC 2.7.2.15
   Acetate + ATP <=> Acetyl phosphate + ADP  (cytosol)
   Genes: NQ499_RS08945 [WP_006504731_1] or NQ499_RS04250 [WP_006506928_1]

4. D-Lactaldehyde NAD+ oxidoreductase (glutathione-formylating) (LALDO)
   Reduced glutathione + D-Lactaldehyde + NAD+ <=> H+ + (R)-S-Lactoylglutathione + NADH  (cytosol)

5. D-lactate dehydrogenase (LDH_D), EC 1.1.1.28
   D-Lactate + NAD+ <=> H+ + NADH + Pyruvate  (cytosol)

6. Pyruvate formate lyase (PFL), EC 2.3.1.54
   CoA + Pyruvate => Acetyl-CoA + Formate  (cytosol)
   Genes: pflB [WP_006507181_1] or (WP_006504382.1 and NQ499_RS08535 [WP_040389544_1]) or (WP_006507180.1 and pflB [WP_006507181_1]) or (NQ499_RS12385 [WP_040389532_1] and NQ499_RS12395 [WP_040390044_1])